Phenylpropanoid biosynthesis in Thermincola carboxydiphila
Subsystem of Thermincola_ferriacetica (FreilichLab/Supplementary_methanogenesis), a genome-scale metabolic model of Thermincola carboxydiphila. It holds 4 reactions and 1 gene.
The model file names no subsystems; reactions are grouped by the subsystem or pathway that their identifiers have in BiGG, VMH, KEGG or MetaCyc, so a group may be only a fragment of its pathway.

reaction | equation | compartment | EC | gene rule | PMID
rxn05142_c0: sinapoyl aldehyde:NAD oxidoreductase | H2O + Sinapaldehyde + NAD ⇌ Sinapate + 2 H+ + NADH | cytosol_0 | 1.2.1.68 | fig_6666666_907786_peg_88 | -
rxn05143_c0: sinapoyl aldehyde:NADP oxidoreductase | NADP + H2O + Sinapaldehyde ⇌ NADPH + Sinapate + 2 H+ | cytosol_0 | 1.2.1.68 | fig_6666666_907786_peg_88 | -
rxn03970_c0: Coniferyl aldehyde:NAD oxidoreductase | Ferulaldehyde + H2O + NAD ⇌ 2 H+ + Ferulate + NADH | cytosol_0 | 1.2.1.68 | fig_6666666_907786_peg_88 | -
rxn03971_c0: Coniferyl aldehyde:NADP oxidoreductase | NADP + Ferulaldehyde + H2O ⇌ NADPH + 2 H+ + Ferulate | cytosol_0 | 1.2.1.68 | fig_6666666_907786_peg_88 | -